Lipid Metabolism in an organism or community that the file does not name
Subsystem of SRR9222117.asm1 (Gibbons-Lab/2021_microbiome_course_data), a genome-scale metabolic model of an organism or community that the file does not name. It holds 10 reactions and 5 genes.
The model file names no subsystems; reactions are grouped by the subsystem or pathway that their identifiers have in BiGG, VMH, KEGG or MetaCyc, so a group may be only a fragment of its pathway.

1. 2-methylpropanoyl-CoA enzyme N6-dihydrolipoyllysine (AT_MBD2)
   Dihydrolipoamide + Isobutyryl-CoA ⇌ S-(2-Methylpropanoyl)-dihydrolipoamide + CoA + H+  (cytosol)

2. BKDA2
   3-Methyl-2-oxobutanoate + Lipoamide → S-(2-Methylpropanoyl)-dihydrolipoamide + CO2  (cytosol)

3. Transport by Glut-5 Transporter into Extracellular Space (GLCRt1)
   D-Glucarate [extracellular space] ⇌ D-Glucarate [cytosol]

4. Glycerate kinase (GLYCK_1)
   ATP + (R)-Glycerate → 3-Phospho-D-glycerate + ADP + H+  (cytosol)
   Genes: k141_161_9

5. Glycerophosphodiester phosphodiesterase (Glycerophosphocholine) (GPDDA1_1)
   Sn-Glycero-3-phosphocholine + H2O → Choline + Glycerol 3-phosphate + H+  (extracellular space)
   Genes: k141_25_23 or k141_57_21

6. Glycerophosphodiester phosphodiesterase (Glycerophosphoethanolamine) (GPDDA2_1)
   Glycerophosphoglycerol + H2O → Glycerol 3-phosphate + Glycerol + H+  (extracellular space)
   Genes: k141_25_23 or k141_57_21

7. Glycerophosphodiester phosphodiesterase (Glycerophosphoserine) (GPDDA3_1)
   Glycerophosphoserine + H2O → Glycerol 3-phosphate + H+ + L-Serine  (extracellular space)
   Genes: k141_25_23 or k141_57_21

8. Glycerophosphodiester phosphodiesterase (Glycerophosphoglycerol) (GPDDA4_1)
   Glycerophosphoglycerol [extracellular space] + H2O [cytosol] → Glycerol 3-phosphate [cytosol] + Glycerol [cytosol] + H+ [cytosol]
   Genes: k141_25_23 or k141_57_21

9. Glycerol kinase (reversible) (GLYK1)
   ATP + Glycerol → ADP + Glycerol 3-phosphate + H+  (cytosol)
   Genes: k141_69_43

10. NAD diphosphatase, peroxisomal (NADDPp_1)
   H2O + NAD+ ⇌ AMP + NMN + 2 H+  (cytosol)
   Genes: k141_7_8